One subsystem of AGORA2 Helicobacter pylori HP116Bi, a genome-scale metabolic model of Helicobacter pylori HP116Bi, version 2.01: 3 reactions and 3 genes.
Reactions are grouped by the subsystem they have in other AGORA2 strains.

1. 2-Isopentenyl-diphosphate:ATP delta2-isopentenyltransferase
   ATP + Dimethylallyl diphosphate + proton <-> Isopentenyladenosine-5-triphosphate + Diphosphate  (cytoplasm)
   Genes: WP_002208370.1 or HMPREF1437_RS04505

2. O-Acetyl-L-serine acetate-lyase (adding N6-substituted adenine)
   O-Acetyl-L-serine + trans-Zeatin <-> Acetate + proton + Lupinate  (cytoplasm)
   Genes: WP_001981565.1

3. 2-Isopentenyl-diphosphate:ADP delta2-isopentenyltransferase
   ADP + Dimethylallyl diphosphate + proton <-> Isopnetenyladenosine-5-diphosphate + Diphosphate  (cytoplasm)
   Genes: WP_002208370.1 or HMPREF1437_RS04505

Genes: WP_002208370.1, HMPREF1437_RS04505, WP_001981565.1

Subsystem: Zeatin biosynthesis